One subsystem of KBase model GCF_900011245.1, a genome-scale metabolic model of Bradyrhizobium sp.: 13 reactions and 10 genes.
The model file names no subsystems; reactions are grouped by the subsystem or pathway that their identifiers have in BiGG, VMH, KEGG or MetaCyc, so a group may be only a fragment of its pathway.

- L-Glutamine + Chorismate ⇌ L-Glutamate + ADC in the cytosol. chorismate:L-glutamine aminotransferase (EC 2.6.1.85), encoded by BN2626_RS11165. KEGG R01716.
- ATP + L-Glutamate + Dihydropteroate → ADP + Phosphate + H+ + Dihydrofolate in the cytosol. 7,8-dihydropteroate:L-glutamate ligase (ADP-forming) (EC 6.3.2.12, 6.3.2.17), encoded by BN2626_RS00445 and BN2626_RS00440. KEGG R02237.
- ATP + L-Glutamate + Tetrahydrofolate → ADP + Phosphate + H+ + THF-L-glutamate in the cytosol. Tetrahydrofolate:L-glutamate gamma-ligase (ADP-forming) (EC 6.3.2.17), encoded by BN2626_RS00445 and BN2626_RS00440. KEGG R00942.
- ADC → Pyruvate + H+ + ABEE in the cytosol. 4-amino-4-deoxychorismate pyruvate-lyase (EC 4.1.3.38), no gene assigned. KEGG R05553.
- ABEE + 2-Amino-4-hydroxy-6-hydroxymethyl-7-8-dihydropteridinediphosphate → PPi + H+ + Dihydropteroate in the cytosol. 2-amino-4-hydroxy-6-hydroxymethyl-7,8-dihydropteridine-diphosphate:4-aminobenzoate 2-amino-4-hydroxydihydropteridine-6-methenyltransferase (EC 2.5.1.15), encoded by BN2626_RS07875. KEGG R03067.
- ABEE + 6-hydroxymethyl dihydropterin ⇌ H2O + Dihydropteroate in the cytosol. 2-amino-4-hydroxy-6-hydroxymethyl-7,8-dihydropteridine:4-aminobenzoate 2-amino-4-hydroxydihydropteridine-6-methenyltransferase (EC 2.5.1.15), encoded by BN2626_RS07875. KEGG R03066.
- H2O + GTP → Formamidopyrimidine nucleoside triphosphate in the cytosol. GTP 8,9-hydrolase (EC 3.5.4.16), encoded by BN2626_RS08250 and BN2626_RS29740. KEGG R00428.
- H2O + Formamidopyrimidine nucleoside triphosphate ⇌ Formate + H+ + 2,5-Diaminopyrimidine nucleoside triphosphate in the cytosol. formamidopyrimidine nucleoside triphosphate amidohydrolase (EC 3.5.4.16), encoded by BN2626_RS29740 and BN2626_RS08250. KEGG R05046.
- 2,5-Diaminopyrimidine nucleoside triphosphate ⇌ 2,5-Diamino-6-(5'-triphosphoryl-3',4'-trihydroxy-2'-oxopentyl)- amino-4-oxopyrimidine in the cytosol. 2,5-Diaminopyrimidine nucleoside triphosphate mutase (EC 3.5.4.16), encoded by BN2626_RS08250 and BN2626_RS29740. KEGG R05048.
- 2,5-Diamino-6-(5'-triphosphoryl-3',4'-trihydroxy-2'-oxopentyl)- amino-4-oxopyrimidine → H2O + 7,8-Dihydroneopterin 3'-triphosphate in the cytosol. 2-Amino-4-hydroxy-6-(erythro-1,2,3-trihydroxypropyl) dihydropteridine triphosphate hydrolase (EC 3.5.4.16), encoded by BN2626_RS08250 and BN2626_RS29740. KEGG R04639.
- 3 H2O + 7,8-Dihydroneopterin 3'-triphosphate → 3 Phosphate + 3 H+ + Dihydroneopterin in the cytosol. 2-Amino-4-hydroxy-6-(erythro-1,2,3-trihydroxypropyl) dihydropteridine triphosphate phosphohydrolase (alkaline optimum) (EC 3.1.3.1), encoded by BN2626_RS04645 and BN2626_RS28930. KEGG R04620.
- Dihydroneopterin ⇌ Glycolaldehyde + 6-hydroxymethyl dihydropterin in the cytosol. 2-amino-4-hydroxy-6-(D-erythro-1,2,3-trihydroxypropyl)-7,8-dihydropteridine glycolaldehyde-lyase (EC 4.1.2.25), encoded by BN2626_RS07880. KEGG R03504.
- ATP + 6-hydroxymethyl dihydropterin ⇌ AMP + H+ + 2-Amino-4-hydroxy-6-hydroxymethyl-7-8-dihydropteridinediphosphate in the cytosol. ATP:2-amino-4-hydroxy-6-hydroxymethyl-7,8-dihydropteridine 6'-pyrophosphotransferase (EC 2.7.6.3), encoded by BN2626_RS07885. KEGG R03503.

Genes: BN2626_RS07875, BN2626_RS07880, BN2626_RS08250, BN2626_RS29740, BN2626_RS07885, BN2626_RS04645, BN2626_RS28930, BN2626_RS11165, BN2626_RS00445, BN2626_RS00440

Subsystem: Folate biosynthesis